One subsystem of EMBL GEMs Clostridium sporosphaeroides DSM 1294 VPI 4527, a genome-scale metabolic model of Clostridium sporosphaeroides DSM 1294 VPI 4527: 5 reactions and 8 genes.
The model file names no subsystems; reactions are grouped by the subsystem or pathway that their identifiers have in BiGG, VMH, KEGG or MetaCyc, so a group may be only a fragment of its pathway.

1. Methylglyoxal synthase, EC 4.2.3.3
   Dihydroxyacetone phosphate → Methylglyoxal + Phosphate  (cytosol)
   Genes: WP_020074444.1 or WP_020074554.1 (can also be spontaneous)

2. Aldose reductase (methylglyoxal), EC 1.1.1.-
   H+ + Methylglyoxal + NADPH → Acetol + NADP+  (cytosol)
   Genes: WP_020072373.1 or WP_020073600.1 or WP_020073606.1

3. D-Lactaldehyde:NAD+ 1-oxidoreductase, EC 1.1.1.79
   H+ + Methylglyoxal + NADH → D-Lactaldehyde + NAD+  (cytosol)
   Genes: WP_020074003.1

4. Lactoylglutathione lyase, EC 4.4.1.5
   Reduced glutathione + Methylglyoxal → (R)-S-Lactoylglutathione  (cytosol)
   Genes: WP_020072781.1

5. Hydroxyacylglutathione hydrolase, EC 3.1.2.6
   H2O + (R)-S-Lactoylglutathione → Reduced glutathione + H+ + D-Lactate  (cytosol)
   Genes: WP_020072068.1

Subsystem: Methylglyoxal Metabolism